pyruvate fermentation to butanol II (engineered) in an organism or community that the file does not name
Subsystem of output (mishakula-group/BioEMMA_article), a genome-scale metabolic model of an organism or community that the file does not name. It holds 45 reactions and 16 genes.

reaction | equation | compartment | EC | gene rule | PMID
rxn00598_c0: Succinyl-CoA:acetyl-CoA C-acyltransferase | CoA + 3-Oxoadipyl-CoA → Acetyl-CoA + Succinyl-CoA | cytosol | 2.3.1.16, 2.3.1.9 | BJKHBEAE_00895 or BJKHBEAE_00962 or BJKHBEAE_01083 or BJKHBEAE_03118 or BJKHBEAE_04013 | -
rxn00178_c0: Acetyl-CoA:acetyl-CoA C-acetyltransferase | 2 Acetyl-CoA ⇌ CoA + Acetoacetyl-CoA | cytosol | 2.3.1.16, 2.3.1.9 | BJKHBEAE_00895 or BJKHBEAE_00962 or BJKHBEAE_01083 or BJKHBEAE_03118 or BJKHBEAE_04013 | -
rxn01451_c0: (S)-3-Hydroxybutanoyl-CoA:NAD+ oxidoreductase | NAD + (S)-3-Hydroxybutyryl-CoA ⇌ H+ + NADH + Acetoacetyl-CoA | cytosol | 1.1.1.35 | BJKHBEAE_00963 or BJKHBEAE_03119 or BJKHBEAE_04011 | -
rxn00676_c0: acetyl-CoA:propanoyl-CoA 2-C-acetyltransferase | Acetyl-CoA + Propionyl-CoA ⇌ CoA + 2-Methylacetoacetyl-CoA | cytosol | 2.3.1.16, 2.3.1.9 | BJKHBEAE_00895 or BJKHBEAE_00962 or BJKHBEAE_01083 or BJKHBEAE_03118 or BJKHBEAE_04013 | -
rxn00874_c0: butanoyl-CoA:acetyl-CoA C-butanoyltransferase | Acetyl-CoA + Butyryl-CoA ⇌ CoA + 3-Oxohexanoyl-CoA | cytosol | 2.3.1.16, 2.3.1.9 | BJKHBEAE_00895 or BJKHBEAE_00962 or BJKHBEAE_01083 or BJKHBEAE_03118 or BJKHBEAE_04013 | -
rxn03249_c0: (S)-Hydroxyhexanoyl-CoA:NAD+ oxidoreductase | NAD + (S)-Hydroxyhexanoyl-CoA ⇌ H+ + NADH + 3-Oxohexanoyl-CoA | cytosol | 1.1.1.35 | BJKHBEAE_00963 or BJKHBEAE_03119 or BJKHBEAE_04011 | -
rxn02680_c0: Octanoyl-CoA:acetyl-CoA C-acyltransferase | Acetyl-CoA + Octanoyl-CoA ⇌ CoA + 3-Oxodecanoyl-CoA | cytosol | 2.3.1.16, 2.3.1.9 | BJKHBEAE_00895 or BJKHBEAE_00962 or BJKHBEAE_01083 or BJKHBEAE_03118 or BJKHBEAE_04013 | -
rxn03244_c0: (S)-Hydroxydecanoyl-CoA:NAD+ oxidoreductase | NAD + (S)-Hydroxydecanoyl-CoA ⇌ H+ + NADH + 3-Oxodecanoyl-CoA | cytosol | 1.1.1.35 | BJKHBEAE_00963 or BJKHBEAE_03119 or BJKHBEAE_04011 | -
rxn02804_c0: myristoyl-CoA:acetylCoA C-myristoyltransferase | Acetyl-CoA + Myristoyl-CoA ⇌ CoA + 3-Oxopalmitoyl-CoA | cytosol | 2.3.1.16, 2.3.1.9 | BJKHBEAE_00895 or BJKHBEAE_00962 or BJKHBEAE_01083 or BJKHBEAE_03118 or BJKHBEAE_04013 | -
rxn03239_c0: (S)-3-Hydroxyhexadecanoyl-CoA:NAD+ oxidoreductase | NAD + (S)-3-Hydroxyhexadecanoyl-CoA ⇌ H+ + NADH + 3-Oxopalmitoyl-CoA | cytosol | 1.1.1.35 | BJKHBEAE_00963 or BJKHBEAE_03119 or BJKHBEAE_04011 | -
rxn03243_c0: Decanoyl-CoA:acetyl-CoA C-acyltransferase | Acetyl-CoA + Decanoyl-CoA ⇌ CoA + 3-Oxododecanoyl-CoA | cytosol | 2.3.1.16, 2.3.1.9 | BJKHBEAE_00895 or BJKHBEAE_00962 or BJKHBEAE_01083 or BJKHBEAE_03118 or BJKHBEAE_04013 | -
rxn03242_c0: (S)-3-Hydroxydodecanoyl-CoA:NAD+ oxidoreductase | NAD + (S)-3-Hydroxydodecanoyl-CoA ⇌ H+ + NADH + 3-Oxododecanoyl-CoA | cytosol | 1.1.1.35 | BJKHBEAE_00963 or BJKHBEAE_03119 or BJKHBEAE_04011 | -
rxn03248_c0: Hexanoyl-CoA:acetyl-CoA C-acyltransferase | Acetyl-CoA + Hexanoyl-CoA ⇌ CoA + 3-Oxooctanoyl-CoA | cytosol | 2.3.1.16, 2.3.1.9 | BJKHBEAE_00895 or BJKHBEAE_00962 or BJKHBEAE_01083 or BJKHBEAE_03118 or BJKHBEAE_04013 | -
rxn03246_c0: (S)-Hydroxyoctanoyl-CoA:NAD+ oxidoreductase | NAD + (S)-Hydroxyoctanoyl-CoA ⇌ H+ + NADH + 3-Oxooctanoyl-CoA | cytosol | 1.1.1.35 | BJKHBEAE_00963 or BJKHBEAE_03119 or BJKHBEAE_04011 | -
rxn03796_c0: rxn03796 | CoA + Benzoyl acetyl-CoA ⇌ H+ + Acetyl-CoA + Benzoyl-CoA | cytosol | 2.3.1.16, 2.3.1.9 | BJKHBEAE_00895 or BJKHBEAE_00962 or BJKHBEAE_01083 or BJKHBEAE_03118 or BJKHBEAE_04013 | -
rxn05831_c0: Acyl-CoA:acetyl-CoA C-acyltransferase | Acetyl-CoA + Acyl-CoA ⇌ CoA + 3-Oxoacyl-CoA | cytosol | 2.3.1.16, 2.3.1.9 | BJKHBEAE_00895 or BJKHBEAE_00962 or BJKHBEAE_01083 or BJKHBEAE_03118 or BJKHBEAE_04013 | -
rxn06037_c0: (3S)-3-Hydroxyacyl-CoA:NAD+ oxidoreductase | NAD + (S)-3-Hydroxyacyl-CoA ⇌ H+ + NADH + 3-Oxoacyl-CoA | cytosol | 1.1.1.35 | BJKHBEAE_00963 or BJKHBEAE_03119 or BJKHBEAE_04011 | -
rxn06510_c0: Lauroyl-CoA:acetyl-CoA C-acyltransferase | Acetyl-CoA + Lauroyl-CoA ⇌ CoA + 3-Oxotetradecanoyl-CoA | cytosol | 2.3.1.16, 2.3.1.9 | BJKHBEAE_00895 or BJKHBEAE_00962 or BJKHBEAE_01083 or BJKHBEAE_03118 or BJKHBEAE_04013 | -
rxn06777_c0: (S)-3-Hydroxytetradecanoyl-CoA:NAD+ oxidoreductase | H+ + NADH + 3-Oxotetradecanoyl-CoA → NAD + (S)-3-Hydroxytetradecanoyl-CoA | cytosol | 1.1.1.35 | BJKHBEAE_00963 or BJKHBEAE_03119 or BJKHBEAE_04011 | -
rxn07681_c0: rxn07681 | Acetyl-CoA + OPC6-CoA ⇌ CoA + 3-Oxo-OPC8-CoA | cytosol | 2.3.1.16, 2.3.1.9 | BJKHBEAE_00895 or BJKHBEAE_00962 or BJKHBEAE_01083 or BJKHBEAE_03118 or BJKHBEAE_04013 | -
rxn07680_c0: rxn07680 | NAD + 3-Hydroxy-OPC8-CoA ⇌ H+ + NADH + 3-Oxo-OPC8-CoA | cytosol | 1.1.1.35 | BJKHBEAE_00963 or BJKHBEAE_03119 or BJKHBEAE_04011 | -
rxn07685_c0: rxn07685 | Acetyl-CoA + OPC4-CoA ⇌ CoA + 3-Oxo-OPC6-CoA | cytosol | 2.3.1.16, 2.3.1.9 | BJKHBEAE_00895 or BJKHBEAE_00962 or BJKHBEAE_01083 or BJKHBEAE_03118 or BJKHBEAE_04013 | -
rxn07684_c0: rxn07684 | NAD + 3-Hydroxy-OPC6-CoA ⇌ H+ + NADH + 3-Oxo-OPC6-CoA | cytosol | 1.1.1.35 | BJKHBEAE_00963 or BJKHBEAE_03119 or BJKHBEAE_04011 | -
rxn07689_c0: rxn07689 | Acetyl-CoA + (+)-7-Isojasmonic acid CoA ⇌ CoA + 3-Oxo-OPC4-CoA | cytosol | 2.3.1.16, 2.3.1.9 | BJKHBEAE_00895 or BJKHBEAE_00962 or BJKHBEAE_01083 or BJKHBEAE_03118 or BJKHBEAE_04013 | -
rxn07688_c0: rxn07688 | NAD + 3-Hydroxy-OPC4-CoA ⇌ H+ + NADH + 3-Oxo-OPC4-CoA | cytosol | 1.1.1.35 | BJKHBEAE_00963 or BJKHBEAE_03119 or BJKHBEAE_04011 | -
rxn07727_c0: rxn07727 | Acetyl-CoA + (4Z,7Z,10Z,13Z,16Z,19Z)-Docosahexaenoyl-CoA ⇌ CoA + (6Z,9Z,12Z,15Z,18Z,21Z)-3-Oxotetracosahexa-6,9,12,15,18,21-enoyl-CoA | cytosol | 2.3.1.16, 2.3.1.9 | BJKHBEAE_00895 or BJKHBEAE_00962 or BJKHBEAE_01083 or BJKHBEAE_03118 or BJKHBEAE_04013 | -
rxn07743_c0: rxn07743 | Acetyl-CoA + (4Z,7Z,10Z,13Z,16Z)-Docosapentaenoyl-CoA ⇌ CoA + (6Z,9Z,12Z,15Z,18Z)-3-Oxotetracosapenta-6,9,12,15,18-enoyl-CoA | cytosol | 2.3.1.16, 2.3.1.9 | BJKHBEAE_00895 or BJKHBEAE_00962 or BJKHBEAE_01083 or BJKHBEAE_03118 or BJKHBEAE_04013 | -
rxn07880_c0: 7-methyl-3-oxo-6-octenoyl-CoA:acetyl-CoA C-acyltransferase | CoA + 7-Methyl-3-oxo-6-octenoyl-CoA ⇌ Acetyl-CoA + 5-Methylhex-4-enoyl-CoA | cytosol | 2.3.1.16, 2.3.1.9 | BJKHBEAE_00895 or BJKHBEAE_00962 or BJKHBEAE_01083 or BJKHBEAE_03118 or BJKHBEAE_04013 | -
rxn07884_c0: 3-methylcrotonyl-CoA:acetyl-CoA C-acyltransferase | CoA + 5-Methyl-3-oxo-4-hexenoyl-CoA ⇌ H+ + Acetyl-CoA + Dimethylacryloyl-CoA | cytosol | 2.3.1.16, 2.3.1.9 | BJKHBEAE_00895 or BJKHBEAE_00962 or BJKHBEAE_01083 or BJKHBEAE_03118 or BJKHBEAE_04013 | -
rxn00869_c0: butanal:NAD+ oxidoreductase (CoA-acylating) | NAD + CoA + Butanal ⇌ H+ + NADH + Butyryl-CoA | cytosol | 1.2.1.10 | BJKHBEAE_01252 or BJKHBEAE_01515 or BJKHBEAE_03365 | -
rxn00870_c0: butanal:NADP+ oxidoreductase (CoA-acylating) | NADP + CoA + Butanal ⇌ H+ + NADPH + Butyryl-CoA | cytosol | 1.2.1.57 | BJKHBEAE_01515 | -
rxn02167_c0: (S)-3-Hydroxybutanoyl-CoA hydro-lyase | (S)-3-Hydroxybutyryl-CoA ⇌ H2O + Crotonyl-CoA | cytosol | 4.2.1.55 | BJKHBEAE_04003 | -
rxn02168_c0: (3R)-3-Hydroxybutanoyl-CoA hydro-lyase | (R)-3-Hydroxybutanoyl-CoA ⇌ H2O + Crotonyl-CoA | cytosol | 4.2.1.55 | BJKHBEAE_04003 | -
rxn03874_c0: rxn03874 | H2O + H+ + Crotonyl-CoA ⇌ 3-Hydroxybutanoyl-CoA | cytosol | 4.2.1.55 | BJKHBEAE_04003 | -
rxn02527_c0: rxn02527 | H+ + NADH + Butanal ⇌ NAD + n-Butanol | cytosol | 1.1.1.- | BJKHBEAE_00851 or BJKHBEAE_01254 or BJKHBEAE_01515 or BJKHBEAE_02963 or BJKHBEAE_03505 | -
rxn03287_c0: 3alpha,7alpha,24-trihydroxy-5beta-cholestanoyl-CoA:NAD+ oxidoreductase | NAD + 3alpha,7alpha,24-Trihydroxy-5beta-cholestanoyl-CoA ⇌ H+ + NADH + 3alpha,7alpha-Dihydroxy-5beta-24-oxocholestanoyl-CoA | cytosol | 1.1.1.35 | BJKHBEAE_00963 or BJKHBEAE_03119 or BJKHBEAE_04011 | -
rxn03288_c0: acetyl-CoA C-acyltransferase, putative / 3-ketoacyl-CoA thiolase, putative | CoA + 3alpha,7alpha-Dihydroxy-5beta-24-oxocholestanoyl-CoA → Propionyl-CoA + Chenodeoxyglycocholoyl-CoA | cytosol | 2.3.1.16, 2.3.1.9 | BJKHBEAE_00895 or BJKHBEAE_00962 or BJKHBEAE_01083 or BJKHBEAE_03118 or BJKHBEAE_04013 | -
rxn03289_c0: 3alpha,7alpha,12alpha,24-tetrahydroxy-5beta-cholestanoyl-CoA:NAD+ oxidoreductase | NAD + 3alpha,7alpha,12alpha,24-Tetrahydroxy-5beta-cholestanoyl-CoA ⇌ H+ + NADH + 3alpha,7alpha,12alpha-Trihydroxy-5beta-24-oxocholestanoyl-CoA | cytosol | 1.1.1.35 | BJKHBEAE_00963 or BJKHBEAE_03119 or BJKHBEAE_04011 | -
rxn15495_c0: 3alpha,7alpha,12alpha,24-tetrahydroxy-5beta-cholestanoyl-CoA:NAD+ oxidoreductase | NAD + (24R,25R)-3alpha,7alpha,12alpha,24-Tetrahydroxy-5beta-cholestan-26- oyl-CoA ⇌ H+ + NADH + 3alpha,7alpha,12alpha-Trihydroxy-5beta-24-oxocholestanoyl-CoA | cytosol | 1.1.1.35 | BJKHBEAE_00963 or BJKHBEAE_03119 or BJKHBEAE_04011 | -
rxn03860_c0: (3S)-3-Hydroxyacyl-CoA:NAD+ oxidoreductase | NAD + (Hydroxymethylphenyl)succinyl-CoA ⇌ H+ + NADH + Benzoylsuccinyl-CoA | cytosol | 1.1.1.35 | BJKHBEAE_00963 or BJKHBEAE_03119 or BJKHBEAE_04011 | -
rxn04750_c0: (S)-3-hydroxyacyl-CoA:NAD+ oxidoreductase | H+ + NADH + 3-Oxoadipyl-CoA → NAD + (3S)-3-Hydroxyadipyl-CoA | cytosol | 1.1.1.35 | BJKHBEAE_00963 or BJKHBEAE_03119 or BJKHBEAE_04011 | -
rxn07883_c0: 3-hydroxy-5-methylhex-4-enoyl-CoA:NAD+ oxidoreductase | NAD + 3-Hydroxy-5-methylhex-4-enoyl-CoA ⇌ H+ + NADH + 5-Methyl-3-oxo-4-hexenoyl-CoA | cytosol | 1.1.1.35 | BJKHBEAE_00963 or BJKHBEAE_03119 or BJKHBEAE_04011 | -
rxn08700_c0: 3-hydroxyacyl-CoA dehydrogenase (3-oxooctadecanoyl-CoA) | NAD + (S)-3-Hydroxyoctadecanoyl-CoA → H+ + NADH + 3-Oxostearoyl-CoA | cytosol | 1.1.1.35 | BJKHBEAE_00963 or BJKHBEAE_03119 or BJKHBEAE_04011 | -
rxn08767_c0: 3-ketoacyl-CoA thiolase | CoA + 3-Oxostearoyl-CoA → H+ + Acetyl-CoA + Palmitoyl-CoA | cytosol | 2.3.1.16, 2.3.1.9 | BJKHBEAE_00895 or BJKHBEAE_00962 or BJKHBEAE_01083 or BJKHBEAE_03118 or BJKHBEAE_04013 | -
rxn15510_c0: 3-Hydroxy-2-methylpropanoate:NAD+ oxidoreductase | NAD + (2R)-3-hydroxy-2-methylpropanoate ⇌ H+ + NADH + (2S)-2-methyl-3-oxopropanoate | cytosol | 1.1.1.35 | BJKHBEAE_00963 or BJKHBEAE_03119 or BJKHBEAE_04011 | -